One subsystem of L_lactis_310 (DriesClose/Validation-PaRMMoSaHN), a genome-scale metabolic model of an organism or community that the file does not name: 7 reactions and 4 genes.

- UDP-glucose <-> UDP-galactose in the cytosol. UDPglucose 4-epimerase (EC 5.1.3.2), encoded by MAHDIM_11410.
- UTP + D-Galactose 1-phosphate <-> PPi + UDP-galactose in the cytosol. UTP:alpha-D-galactose-1-phosphate uridylyltransferase (EC 2.7.7.64, 2.7.7.10), encoded by MAHDIM_04900.
- UDP-N-acetylglucosamine <-> UDP-N-acetyl-D-galactosamine in the cytosol. UDP-N-acetyl-D-glucosamine 4-epimerase (EC 5.1.3.2), encoded by MAHDIM_01670 or MAHDIM_11410.
- ATP + Galactose -> H+ + ADP + D-Galactose 1-phosphate in the cytosol. ATP:D-galactose 1-phosphotransferase (EC 2.7.1.6), encoded by MAHDIM_11430.
- dTDPglucose <-> dTDP-galactose in the cytosol. dTDPglucose 4-epimerase (EC 5.1.3.2), encoded by MAHDIM_11410.
- ATP + beta D-Galactose -> H+ + ADP + D-Galactose 1-phosphate in the cytosol. ATP:D-galactose 1-phosphotransferase (EC 2.7.1.6), encoded by MAHDIM_11430.
- ATP + alpha-D-Galactose -> H+ + ADP + D-Galactose 1-phosphate in the cytosol. ATP:D-galactose 1-phosphotransferase (EC 2.7.1.6), encoded by MAHDIM_11430.

Subsystem: D-galactose detoxification